AGORA2 Salmonella enterica subsp enterica serovar Newport str CVM 21538: Nicotine degradation
Organism: Salmonella enterica subsp enterica serovar Newport str CVM 21538
3 reactions and 4 genes.

1. 2,6-dihydroxypseudooxynicotine hydrolase (DHPONHL)
   2,6-Dihydroxypseudooxynicotine + H2O <=> 2,6-Dihydroxypyridine + 4-Methylaminobutyrate + H+  (cytosol)
   Genes: SEEN538_RS09160 or WP_001098927.1

2. 2,3-Dimethylmalate pyruvate-lyase (DMMPL)
   2,3-Dimethylmalate <=> Propionate + Pyruvate  (cytosol)
   Genes: WP_000640013.1

3. Methylitaconate delta2-delta3-isomerase (MACNTDI)
   Methylitaconate <=> 2,3-Dimethylmaleate  (cytosol)
   Genes: WP_000139698.1

Genes: SEEN538_RS09160, WP_001098927.1, WP_000640013.1, WP_000139698.1